ZS_bin_23_pep (JianfengLiu1/Biohydrogen_GEMs_iMeta): Cofactor and Prosthetic Group Biosynthesis
Organism: an organism or community that the file does not name
61 reactions and 26 genes.
The model file names no subsystems; reactions are grouped by the subsystem or pathway that their identifiers have in BiGG, VMH, KEGG or MetaCyc, so a group may be only a fragment of its pathway.

1. L-aspartate oxidase (ASPO3)
   L-Aspartate + Ubiquinone-8 -> H+ + Iminoaspartate + Ubiquinol-8  (cytosol)
   Genes: ZS_bin_23_GM000210

2. Quinolinate synthase (QULNS), EC 2.5.1.72
   Dihydroxyacetone phosphate + Iminoaspartate -> 2 H2O + Phosphate + Quinolinate  (cytosol)
   Genes: ZS_bin_23_GM000394

3. Nicotinate-nucleotide diphosphorylase (carboxylating) (NNDPR), EC 2.4.2.19
   2 H+ + 5-Phospho-alpha-D-ribose 1-diphosphate + Quinolinate -> CO2 + Nicotinate D-ribonucleotide + Diphosphate  (cytosol)
   Genes: ZS_bin_23_GM000093

4. L-aspartate oxidase (ASPO4)
   L-Aspartate + Menaquinone 8 -> H+ + Iminoaspartate + Menaquinol 8  (cytosol)
   Genes: ZS_bin_23_GM000210

5. L-aspartate oxidase (ASPO5), EC 1.5.99
   L-Aspartate + Fumarate -> H+ + Iminoaspartate + Succinate  (cytosol)
   Genes: ZS_bin_23_GM000210

6. L-aspartate oxidase (ASPO6), EC 1.4.3.16
   L-Aspartate + O2 -> Hydrogen peroxide + H+ + Iminoaspartate  (cytosol)
   Genes: ZS_bin_23_GM000210

7. 4-(cytidine 5'-diphospho)-2-C-methyl-D-erythritol kinase (CDPMEK), EC 2.7.1.148
   4-(cytidine 5'-diphospho)-2-C-methyl-D-erythritol + ATP -> 2-phospho-4-(cytidine 5'-diphospho)-2-C-methyl-D-erythritol + ADP + H+  (cytosol)
   Genes: ZS_bin_23_GM001112

8. 2-C-methyl-D-erythritol 2,4-cyclodiphosphate synthase (MECDPS), EC 4.6.1.12
   2-phospho-4-(cytidine 5'-diphospho)-2-C-methyl-D-erythritol -> 2-C-methyl-D-erythritol 2,4-cyclodiphosphate + CMP  (cytosol)
   Genes: ZS_bin_23_GM000104

9. 2C-methyl-D-erythritol 2,4 cyclodiphosphate dehydratase (MECDPDH2)
   2-C-methyl-D-erythritol 2,4-cyclodiphosphate + Nicotinamide adenine dinucleotide - reduced -> 1-hydroxy-2-methyl-2-(E)-butenyl 4-diphosphate + H2O + Nicotinamide adenine dinucleotide  (cytosol)
   Genes: ZS_bin_23_GM001387

10. 1-hydroxy-2-methyl-2-(E)-butenyl 4-diphosphate reductase (dmpp) (DMPPS), EC 1.17.1.2
   1-hydroxy-2-methyl-2-(E)-butenyl 4-diphosphate + H+ + Nicotinamide adenine dinucleotide - reduced -> Dimethylallyl diphosphate + H2O + Nicotinamide adenine dinucleotide  (cytosol)
   Genes: ZS_bin_23_GM001317

11. Dimethylallyltranstransferase (DMATT), EC 2.5.1.1
   Dimethylallyl diphosphate + Isopentenyl diphosphate -> Geranyl diphosphate + Diphosphate  (cytosol)
   Genes: ZS_bin_23_GM000207

12. Geranyltranstransferase (GRTT), EC 2.5.1.10
   Geranyl diphosphate + Isopentenyl diphosphate -> Farnesyl diphosphate + Diphosphate  (cytosol)
   Genes: ZS_bin_23_GM000207

13. Octaprenyl pyrophosphate synthase (OCTDPS), EC 2.5.1.90
   Farnesyl diphosphate + 5 Isopentenyl diphosphate -> All-trans-Octaprenyl diphosphate + 5 Diphosphate  (cytosol)

14. 1,4-dihydroxy-2-naphthoate octaprenyltransferase (DHNAOT4), EC 2.5.1.74
   1,4-Dihydroxy-2-naphthoate + H+ + All-trans-Octaprenyl diphosphate -> 2-Demethylmenaquinol 8 + CO2 + Diphosphate  (cytosol)

15. S-adenosylmethione:2-demthylmenaquinole methyltransferase (menaquinone 8) (AMMQLT8), EC 2.1.1.163
   2-Demethylmenaquinol 8 + S-Adenosyl-L-methionine -> S-Adenosyl-L-homocysteine + H+ + Menaquinol 8  (cytosol)

16. Undecaprenyl diphosphate synthase (UDCPDPS), EC 2.5.1.31
   Farnesyl diphosphate + 8 Isopentenyl diphosphate + H+ -> 8 Diphosphate + Undecaprenyl diphosphate  (cytosol)
   Genes: ZS_bin_23_GM001383

17. 1-hydroxy-2-methyl-2-(E)-butenyl 4-diphosphate reductase (ipdp) (IPDPS), EC 1.17.1.2
   1-hydroxy-2-methyl-2-(E)-butenyl 4-diphosphate + H+ + Nicotinamide adenine dinucleotide - reduced -> H2O + Isopentenyl diphosphate + Nicotinamide adenine dinucleotide  (cytosol)
   Genes: ZS_bin_23_GM001317

18. GDP diphosphokinase (GDPDPK), EC 2.7.6.5
   ATP + GDP -> AMP + H+ + Guanosine 3',5'-bis(diphosphate)  (cytosol)
   Genes: ZS_bin_23_GM001140

19. Guanosine-3',5'-bis(diphosphate) 3'-diphosphatase (PPGPPDP), EC 3.1.7.2
   H2O + Guanosine 3',5'-bis(diphosphate) -> GDP + Diphosphate  (cytosol)
   Genes: ZS_bin_23_GM001140

20. GTP cyclohydrolase I (GTPCI), EC 3.5.4.16
   GTP + H2O -> 2-Amino-4-hydroxy-6-(erythro-1,2,3-trihydroxypropyl)dihydropteridine triphosphate + Formate + H+  (cytosol)
   Genes: ZS_bin_23_GM000112

21. GTP diphosphokinase (GTPDPK), EC 2.7.6.5
   ATP + GTP -> AMP + Guanosine 3'-diphosphate 5'-triphosphate + H+  (cytosol)
   Genes: ZS_bin_23_GM001140

22. Guanosine 3'-diphosphate 5'-triphosphate 3'-diphosphatase (GDPTPDP), EC 3.1.7.2
   Guanosine 3'-diphosphate 5'-triphosphate + H2O -> GTP + Diphosphate  (cytosol)

23. L threonine kinase (LTHRK), EC 2.7.1.177
   ATP + L-Threonine -> ADP + H+ + L-Threonine O-3-phosphate  (cytosol)
   Genes: ZS_bin_23_GM001265

24. NAD synthase (nh3) (NADS1), EC 6.3.1.5, 6.3.5.1
   ATP + Deamino-NAD+ + Ammonium -> AMP + H+ + Nicotinamide adenine dinucleotide + Diphosphate  (cytosol)
   Genes: ZS_bin_23_GM000098

25. Nicotinic acid mononucleotide pyrophosphorylase (NAMNPP), EC 6.3.4.21
   ATP + H2O + Nicotinate + 5-Phospho-alpha-D-ribose 1-diphosphate -> ADP + Nicotinate D-ribonucleotide + Phosphate + Diphosphate  (cytosol)

26. Nicotinamide-nucleotide adenylyltransferase (NMNAT), EC 2.7.7.1, 2.7.7.18
   ATP + H+ + NMN -> Nicotinamide adenine dinucleotide + Diphosphate  (cytosol)
   Genes: ZS_bin_23_GM000037

27. Nicotinamide-nucleotide amidase (NMNDA), EC 3.5.1.42
   H2O + NMN -> Ammonium + Nicotinate D-ribonucleotide  (cytosol)
   Genes: ZS_bin_23_GM000080

28. Naphthoate synthase (NPHS), EC 4.1.3.36
   O-Succinylbenzoyl-CoA -> Coenzyme A + 1,4-Dihydroxy-2-naphthoate  (cytosol)

29. PDBL_3
   Dihydroxyacetone phosphate + L-Glutamine + D-Ribulose 5-phosphate -> L-Glutamate + 3 H2O + H+ + Phosphate + Pyridoxal 5'-phosphate  (cytosol)

30. Dihydrofolate synthase (DHFS), EC 6.3.2.12, 6.3.2.17
   ATP + Dihydropteroate + L-Glutamate -> ADP + 7,8-Dihydrofolate + H+ + Phosphate  (cytosol)
   Genes: ZS_bin_23_GM000309

31. Dihydrofolate reductase (DHFR), EC 1.5.1.3
   7,8-Dihydrofolate + H+ + Nicotinamide adenine dinucleotide phosphate - reduced <-> Nicotinamide adenine dinucleotide phosphate + 5,6,7,8-Tetrahydrofolate  (cytosol)
   Genes: ZS_bin_23_GM000113 or ZS_bin_23_GM001167

32. D-alanine transaminase (ALATA_D2)
   D-Alanine + Pyridoxal 5'-phosphate -> Pyridoxamine 5'-phosphate + Pyruvate  (cytosol)
   Genes: ZS_bin_23_GM000211

33. 1-deoxy-D-xylulose 5-phosphate synthase (DXPS), EC 2.2.1.7
   Glyceraldehyde 3-phosphate + H+ + Pyruvate -> CO2 + 1-deoxy-D-xylulose 5-phosphate  (cytosol)
   Genes: ZS_bin_23_GM000206

34. 1-deoxy-D-xylulose reductoisomerase (DXPRIi), EC 1.1.1.267
   1-deoxy-D-xylulose 5-phosphate + H+ + Nicotinamide adenine dinucleotide phosphate - reduced -> 2-C-methyl-D-erythritol 4-phosphate + Nicotinamide adenine dinucleotide phosphate  (cytosol)
   Genes: ZS_bin_23_GM001385

35. Pyridoxine 5'-phosphate synthase (PDX5PS)
   1-deoxy-D-xylulose 5-phosphate + Nicotinamide adenine dinucleotide + O-Phospho-4-hydroxy-L-threonine -> CO2 + 2 H2O + H+ + Nicotinamide adenine dinucleotide - reduced + Pyridoxine 5'-phosphate + Phosphate  (cytosol)

36. Pyridoxine 5'-phosphate oxidase (anaerboic (PDX5PO2)
   Pyridoxine 5'-phosphate + Nicotinamide adenine dinucleotide -> H+ + Nicotinamide adenine dinucleotide - reduced + Pyridoxal 5'-phosphate  (cytosol)

37. Alanine transaminase (ALATA_L2)
   L-Alanine + Pyridoxal 5'-phosphate -> Pyridoxamine 5'-phosphate + Pyruvate  (cytosol)
   Genes: ZS_bin_23_GM000211

38. 4-aminobenzoate synthase (ADCL), EC 4.1.3.38
   4-amino-4-deoxychorismate -> 4-Aminobenzoate + H+ + Pyruvate  (cytosol)

39. 4-amino-2-methyl-5-phosphomethylpyrimidine synthetase (AMPMS2)
   5-amino-1-(5-phospho-D-ribosyl)imidazole + H2O + Nicotinamide adenine dinucleotide -> 4-Amino-2-methyl-5-phosphomethylpyrimidine + 2 Formate + 3 H+ + Nicotinamide adenine dinucleotide - reduced  (cytosol)

40. Phosphomethylpyrimidine kinase (PMPK), EC 2.7.4.7
   4-Amino-2-methyl-5-phosphomethylpyrimidine + ATP -> 2-Methyl-4-amino-5-hydroxymethylpyrimidine diphosphate + ADP  (cytosol)

41. Thiamine-phosphate diphosphorylase (TMPPP), EC 2.5.1.3
   2-Methyl-4-amino-5-hydroxymethylpyrimidine diphosphate + 4-Methyl-5-(2-phosphoethyl)-thiazole + H+ -> Diphosphate + Thiamin monophosphate  (cytosol)

42. Thiamine-phosphate kinase (TMPK), EC 2.7.4.16
   Thiamin monophosphate + ATP -> ADP + Thiamine diphosphate  (cytosol)

43. 3-methyl-2-oxobutanoate hydroxymethyltransferase (MOHMT), EC 2.1.2.11
   3-Methyl-2-oxobutanoate + H2O + 5,10-Methylenetetrahydrofolate -> 2-Dehydropantoate + 5,6,7,8-Tetrahydrofolate  (cytosol)

44. 2-dehydropantoate 2-reductase (DPR), EC 1.1.1.169
   2-Dehydropantoate + H+ + Nicotinamide adenine dinucleotide phosphate - reduced -> (R)-Pantoate + Nicotinamide adenine dinucleotide phosphate  (cytosol)

45. Phosphopantothenoylcysteine decarboxylase (PPCDC), EC 4.1.1.36
   N-((R)-4-Phosphopantothenoyl)-L-cysteine + H+ -> Pantetheine 4'-phosphate + CO2  (cytosol)

46. Pantetheine-phosphate adenylyltransferase (PTPATi), EC 2.7.7.3
   ATP + H+ + Pantetheine 4'-phosphate -> Dephospho-CoA + Diphosphate  (cytosol)
   Genes: ZS_bin_23_GM000322

47. Dephospho-CoA kinase (DPCOAK), EC 2.7.1.24
   ATP + Dephospho-CoA -> ADP + Coenzyme A + H+  (cytosol)
   Genes: ZS_bin_23_GM000293

48. Aspartate 1-decarboxylase (ASP1DC), EC 4.1.1.11, 4.1.1.15
   L-Aspartate + H+ -> Beta-Alanine + CO2  (cytosol)

49. Chorismate pyruvate lyase (CHRPL), EC 4.1.3.40
   Chorismate -> 4-Hydroxybenzoate + Pyruvate  (cytosol)

50. 3,4-Dihydroxy-2-butanone-4-phosphate synthase (DB4PS), EC 4.1.99.12
   D-Ribulose 5-phosphate -> 3,4-dihydroxy-2-butanone 4-phosphate + Formate  (cytosol)

51. Riboflavin synthase (RBFSa), EC 2.5.1.78, 2.5.1.9
   4-(1-D-Ribitylamino)-5-aminouracil + 3,4-dihydroxy-2-butanone 4-phosphate -> 6,7-Dimethyl-8-(1-D-ribityl)lumazine + 2 H2O + Phosphate  (cytosol)

52. Riboflavin synthase (RBFSb), EC 2.5.1.9
   2 6,7-Dimethyl-8-(1-D-ribityl)lumazine -> 4-(1-D-Ribitylamino)-5-aminouracil + Riboflavin C17H20N4O6  (cytosol)

53. Riboflavin kinase (RBFK), EC 2.7.1.26
   ATP + Riboflavin C17H20N4O6 -> ADP + FMN C17H19N4O9P + H+  (cytosol)
   Genes: ZS_bin_23_GM000274

54. FMN adenylyltransferase (FMNAT), EC 2.7.7.2
   ATP + FMN C17H19N4O9P + H+ -> Flavin adenine dinucleotide oxidized + Diphosphate  (cytosol)
   Genes: ZS_bin_23_GM000274

55. FMN reductase (FMNRx2), EC 1.5.1.-, 1.5.1.38, 1.5.1.39
   FMN C17H19N4O9P + H+ + Nicotinamide adenine dinucleotide phosphate - reduced -> Reduced FMN + Nicotinamide adenine dinucleotide phosphate  (cytosol)
   Genes: ZS_bin_23_GM000586

56. GTP cyclohydrolase II (25drapp) (GTPCII2), EC 3.5.4.25
   GTP + 3 H2O -> 2,5-Diamino-6-(ribosylamino)-4-(3H)-pyrimidinone 5'-phosphate + Formate + 2 H+ + Diphosphate  (cytosol)

57. Diaminohydroxyphosphoribosylaminopryrimidine deaminase (25drapp) (DHPPDA2), EC 3.5.4.26
   2,5-Diamino-6-(ribosylamino)-4-(3H)-pyrimidinone 5'-phosphate + H2O + H+ -> 5-Amino-6-(5'-phosphoribosylamino)uracil + Ammonium  (cytosol)

58. 5-amino-6-(5-phosphoribosylamino)uracil reductase (APRAUR), EC 1.1.1.193
   5-Amino-6-(5'-phosphoribosylamino)uracil + H+ + Nicotinamide adenine dinucleotide phosphate - reduced -> 5-Amino-6-(5'-phosphoribitylamino)uracil + Nicotinamide adenine dinucleotide phosphate  (cytosol)

59. Pyrimidine phosphatase (PMDPHT), EC 3.1.3.-, 3.1.3.104
   5-Amino-6-(5'-phosphoribitylamino)uracil + H2O -> 4-(1-D-Ribitylamino)-5-aminouracil + Phosphate  (cytosol)

60. 4-Hydroxy-L-threonine kinase (4HTHRK), EC 2.7.1
   4-Hydroxy-L-threonine + ATP -> ADP + H+ + O-Phospho-4-hydroxy-L-threonine  (cytosol)

61. 4-Hydroxy-L-threonine synthase (4HTHRS), EC 4.2.3.1
   H2O + O-Phospho-4-hydroxy-L-threonine -> 4-Hydroxy-L-threonine + Phosphate  (cytosol)
   Genes: ZS_bin_23_GM001297

Genes: ZS_bin_23_GM001297, ZS_bin_23_GM000211, ZS_bin_23_GM000210, ZS_bin_23_GM001112, ZS_bin_23_GM000113, ZS_bin_23_GM001167, ZS_bin_23_GM000309, ZS_bin_23_GM000207, ZS_bin_23_GM001317, ZS_bin_23_GM000293, ZS_bin_23_GM001385, ZS_bin_23_GM000206, ZS_bin_23_GM000274, ZS_bin_23_GM000586, ZS_bin_23_GM001140, ZS_bin_23_GM000112, ZS_bin_23_GM001265, ZS_bin_23_GM001387, ZS_bin_23_GM000104, ZS_bin_23_GM000098, ZS_bin_23_GM000037, ZS_bin_23_GM000080, ZS_bin_23_GM000093, ZS_bin_23_GM000322, ZS_bin_23_GM000394, ZS_bin_23_GM001383